Organism: Bos taurus
Category: Metabolite Pathway / Metabolic
Propagated by homology from SMP0021273

## Description
A triglyceride (TG, triacylglycerol, TAG, or triacylglyceride) is an ester derived from glycerol and three fatty acids. Triglycerides are the main constituents of body fat in humans and other animals, as well as vegetable fat. They are also present in the blood to enable the bidirectional transference of adipose fat and blood glucose from the liver, and are a major component of human skin oils (Wikipedia). De novo biosynthesis of triglycerides is also known as the phosphatidic acid pathway, and it is mainly associated with the liver and adipose tissue. All membrane-localized enzymes are coloured dark green in the image. First, dihydroxyacetone phosphate (or glycerone phosphate) from glycolysis is used by the cytosolic enzyme glycerol-3-phosphate dehydrogenase [NAD(+)] to synthesize sn-glycerol 3-phosphate. Second, the mitochondrial outer membrane enzyme glycerol-3-phosphate acyltransferase esterifies an acyl-group to the sn-1 position of sn-glycerol 3-phosphate to form 1-acyl-sn-glycerol 3-phosphate (lysophosphatidic acid or LPA). The next three steps are localized to the endoplasmic reticulum membrane. The enzyme 1-acyl-sn-glycerol-3-phosphate acyltransferase converts LPA into phosphatidic acid (1,2-diacyl-sn-glycerol 3-phosphate) by esterifying an acyl-group to the sn-2 position of the glycerol backbone. Next, magnesium-dependent phosphatidate phosphatase catalyzes the conversion of phosphatidic acid into diacylglycerol. Last, the enzyme diacylglycerol O-acyltransferase synthesizes triacylglycerol from diacylglycerol and a fatty acyl-CoA.

## Proteins
Glycerol-3-phosphate dehydrogenase [NAD(+)], cytoplasmic (GPD1, Q5EA88); Dihydroxyacetone phosphate acyltransferase (GNPAT, A4IF87); Lipin 1 (LPIN1, E1BPE8); Diacylglycerol O-acyltransferase 1 (DGAT1, Q8MK44); 1-acyl-sn-glycerol-3-phosphate acyltransferase alpha (AGPAT1, Q95JH2)

## Metabolites
Adrenoyl-CoA; Coenzyme A; DG(16:1(9Z)/22:0/0:0); Dihydroxyacetone phosphate; Docosanoyl-CoA; Glycerol 3-phosphate; Hydrogen Ion; LPA(16:1(9Z)/0:0); NAD; NADH; PA(16:1(9Z)/22:0); Palmitoleyl-CoA; Phosphate; TG(16:1(9Z)/22:0/22:4(7Z,10Z,13Z,16Z)); Water

## Reactions and transport
1. NADH + Dihydroxyacetone phosphate + Hydrogen Ion => NAD + Glycerol 3-phosphate; enzyme: Glycerol-3-phosphate dehydrogenase [NAD(+)], cytoplasmic (GPD1)
2. Palmitoleyl-CoA + Glycerol 3-phosphate => Coenzyme A + LPA(16:1(9Z)/0:0); enzyme: Dihydroxyacetone phosphate acyltransferase (GNPAT)
3. Transport: LPA(16:1(9Z)/0:0) [Mitochondrial Outer Membrane] => LPA(16:1(9Z)/0:0) [Endoplasmic Reticulum Membrane]
4. LPA(16:1(9Z)/0:0) + Docosanoyl-CoA => Coenzyme A + PA(16:1(9Z)/22:0); enzyme: 1-acyl-sn-glycerol-3-phosphate acyltransferase alpha (AGPAT1)
5. Water + PA(16:1(9Z)/22:0) => DG(16:1(9Z)/22:0/0:0) + Phosphate; enzyme: Lipin 1 (LPIN1)
6. DG(16:1(9Z)/22:0/0:0) + Adrenoyl-CoA => Coenzyme A + TG(16:1(9Z)/22:0/22:4(7Z,10Z,13Z,16Z)); enzyme: Diacylglycerol O-acyltransferase 1 (DGAT1)

## Linked pathways
Glycolysis via Dihydroxyacetone phosphate

## References
PMID 8944226, PMID 16305752, PMID 11860120, PMID 19393038, PMID 11827942, PMID 12077321

Pathway: De Novo Triacylglycerol Biosynthesis TG(16:1(9Z)/22:0/22:4(7Z,10Z,13Z,16Z)) (SMP0074505, PW075521)